Arginine and proline metabolism in an organism or community that the file does not name
Subsystem of SRR9222422.asm1 (Gibbons-Lab/2021_microbiome_course_data), a genome-scale metabolic model of an organism or community that the file does not name. It holds 35 reactions and 24 genes.
The model file names no subsystems; reactions are grouped by the subsystem or pathway that their identifiers have in BiGG, VMH, KEGG or MetaCyc, so a group may be only a fragment of its pathway.

reaction | equation | compartment | EC | gene rule | PMID
ACODA: Acetylornithine deacetylase | N2-Acetyl-L-ornithine + H2O -> Acetate + Ornithine | cytosol | 3.5.1.14, 3.5.1.16 | k79_31_62 | -
ORNDC: Ornithine Decarboxylase | H+ + Ornithine -> CO2 + Putrescine | cytosol | 4.1.1.17 | k79_45_95 or k79_56_30 | -
PTRCAT1: Putrescine acetyltransferase | Acetyl-CoA + Putrescine -> N Acetylputrescine + CoA + H+ | cytosol | 2.3.1.57 | k79_5_37 or k79_84_58 | -
APRTO2: N acetylputrescine oxygen oxireductase  deaminating | N Acetylputrescine + H2O + O2 -> Hydrogen peroxide + N4 Acetylaminobutanal + Ammonium | cytosol | 1.4.3.4 | - | -
NABTNO: N4 AcetylaminobutanalNAD oxidoreductase | H2O + N4 Acetylaminobutanal + NAD+ -> 4 Acetamidobutanoate + 2 H+ + NADH | cytosol | 1.2.1.3 | k79_36_63 | -
PTRCTA: Putrescine Transaminase | 2-Oxoglutarate + Putrescine -> 4-Aminobutanal + L-Glutamate | cytosol | 2.6.1.29, 2.6.1.82 | k79_101_110 | -
ABUTD: Aminobutyraldehyde dehydrogenase | 4-Aminobutanal + H2O + NAD+ -> 4-Aminobutanoate + 2 H+ + NADH | cytosol | 1.2.1.-, 1.2.1.19, 1.2.1.3 | k79_36_63 | -
ABTA: 4-aminobutyrate transaminase | 4-Aminobutanoate + 2-Oxoglutarate -> L-Glutamate + Succinic semialdehyde | cytosol | 2.6.1.19 | k79_101_110 or k79_72_2 | -
ACGS: N-acetylglutamate synthase | Acetyl-CoA + L-Glutamate -> N-Acetyl-L-glutamate + CoA + H+ | cytosol | 2.3.1.1 | k79_48_4 | -
ACOTA: Acetylornithine transaminase | N2-Acetyl-L-ornithine + 2-Oxoglutarate <-> N-Acetyl-L-glutamate 5-semialdehyde + L-Glutamate | cytosol | 2.6.1.11 | k79_101_110 or k79_72_2 | -
ORNTA: Ornithine transaminase | 2-Oxoglutarate + Ornithine <-> L-Glutamate 5-semialdehyde + L-Glutamate | cytosol | 2.6.1.13 | k79_101_110 | -
G5SADs: L-glutamate 5-semialdehyde dehydratase (spontaneous) | L-Glutamate 5-semialdehyde -> 1-Pyrroline-5-carboxylate + H2O + H+ | cytosol | - | none (spontaneous) | -
P5CR: Pyrroline-5-carboxylate reductase | 1-Pyrroline-5-carboxylate + 2 H+ + NADPH -> NADP+ + L-Proline | cytosol | 1.5.1.2 | k79_87_204 | -
P5CRx: Pyrroline-5-carboxylate reductase(nadh) | 1-Pyrroline-5-carboxylate + 2 H+ + NADH -> NAD+ + L-Proline | cytosol | 1.5.1.2, 1.5.99.8 | k79_87_204 | -
GLU5K: Glutamate 5-kinase | ATP + L-Glutamate -> ADP + L-Glutamate 5-phosphate | cytosol | 2.7.2.11 | - | -
G5SD: Glutamate-5-semialdehyde dehydrogenase | L-Glutamate 5-phosphate + H+ + NADPH -> L-Glutamate 5-semialdehyde + NADP+ + Phosphate | cytosol | 1.2.1.41 | - | -
SSALx: Succinate-semialdehyde dehydrogenase (NAD) | H2O + NAD+ + Succinic semialdehyde -> 2 H+ + NADH + Succinate | cytosol | 1.2.1.16, 1.2.1.24 | k79_107_69 or k79_36_63 or k79_68_34 | -
SSALy: Succinate-semialdehyde dehydrogenase (NADP) | H2O + NADP+ + Succinic semialdehyde -> 2 H+ + NADPH + Succinate | cytosol | 1.2.1.16, 1.2.1.79 | k79_36_63 or k79_68_34 | -
SPMS: Spermidine synthase | S-Adenosylmethioninamine + Putrescine -> 5-Methylthioadenosine + H+ + Spermidine | cytosol | 2.5.1.16 | k79_56_32 | -
MTAN: Methylthioadenosine nucleosidase | 5-Methylthioadenosine + H2O -> 5-Methylthio-D-ribose + Adenine | cytosol | 3.2.2.16, 3.2.2.9 | k79_103_17 | -
MTRK: 5-methylthioribose kinase | 5-Methylthio-D-ribose + ATP -> 5-Methylthio-5-deoxy-D-ribose 1-phosphate + ADP + H+ | cytosol | 2.7.1.100 | - | -
MTRI: 5-methylthioribose-1-phosphate isomerase | 5-Methylthio-5-deoxy-D-ribose 1-phosphate <-> 5-Methylthio-5-deoxy-D-ribulose 1-phosphate | cytosol | 5.3.1.23 | - | -
MDRPD: 5-Methylthio-5-deoxy-D-ribulose 1-phosphate dehydratase | 5-Methylthio-5-deoxy-D-ribulose 1-phosphate -> 2,3-diketo-5-methylthio-1-phosphopentane + H2O | cytosol | 4.2.1.109 | - | -
ADMDC: Adenosylmethionine decarboxylase | S-Adenosyl-L-methionine + H+ -> S-Adenosylmethioninamine + CO2 | cytosol | 4.1.1.50 | k79_56_31 | -
AMPTASEPG: Aminopeptidase (pro-gly) | H2O + L-Prolinylglycine -> Glycine + L-Proline | cytosol | - | k79_103_56 or k79_84_46 | -
CBPS: Carbamoyl-phosphate synthase (glutamine-hydrolysing) | 2 ATP + L-Glutamine + H2O + Bicarbonate -> 2 ADP + Carbamoyl phosphate + L-Glutamate + 2 H+ + Phosphate | cytosol | 6.3.5.5 | k79_31_25 or k79_31_27 or k79_31_28 or (k79_31_27 and k79_31_28) | -
ARGSL: Argininosuccinate lyase | N(omega)-(L-Arginino)succinate <-> L-Arginine + Fumarate | cytosol | 4.3.2.1 | - | -
ARGDC: Arginine decarboxylase | L-Arginine + H+ -> Agmatine + CO2 | cytosol | 4.1.1.19 | k79_56_30 | -
AGMT: Agmatinase | Agmatine + H2O -> Putrescine + Urea | cytosol | 3.5.3.11 | k79_56_33 | -
ARUH: L Arginine pyruvate transaminase | L-Arginine + Pyruvate <-> 2-Oxoarginine + L-Alanine | cytosol | 2.6.1.84 | k79_48_20 | -
EHGLAT: L erythro 4 Hydroxyglutamate2 oxoglutarate aminotransferase | 2-Oxoglutarate + L erythro 4 Hydroxyglutamate -> 4 Hydroxy 2 oxoglutarate + L-Glutamate | cytosol | 2.6.1.23 | k79_46_23 or k79_48_20 or k79_58_19 | -
HPROa: L hydroxyproline reductase  NAD | L 1 Pyrroline 3 hydroxy 5 carboxylate + 2 H+ + NADH -> Trans 4 Hydroxy L proline + NAD+ | cytosol | 1.5.1.12, 1.5.1.2 | k79_87_204 | -
HPROb: L hydroxyproline reductase  NADP | L 1 Pyrroline 3 hydroxy 5 carboxylate + 2 H+ + NADPH <-> Trans 4 Hydroxy L proline + NADP+ | cytosol | 1.5.1.12, 1.5.1.2 | k79_87_204 | -
HPROx: Trans-4-Hydroxy-L-proline:NAD+ 5-oxidoreductase Arginine and proline metabolism EC:1.5.1.2 | Trans 4 Hydroxy L proline + NAD+ <-> L 1 Pyrroline 3 hydroxy 5 carboxylate + 2 H+ + NADH | cytosol | 1.5.1.12, 1.5.1.2 | k79_87_204 | -
PHCD: L-1-pyrroline-3-hydroxy-5-carboxylate dehydrogenase | L 1 Pyrroline 3 hydroxy 5 carboxylate + 2 H2O + NAD+ -> L erythro 4 Hydroxyglutamate + H+ + NADH | cytosol | 1.2.1.88, 1.5.1.12 | - | -

Genes: k79_101_110, k79_72_2, k79_36_63, k79_48_4, k79_31_62, k79_56_31, k79_56_33, k79_103_56, k79_84_46, k79_56_30, k79_48_20, k79_31_25, k79_31_27, k79_31_28, k79_46_23, k79_58_19, k79_87_204, k79_103_17, k79_45_95, k79_5_37, k79_84_58, k79_56_32, k79_107_69, k79_68_34